AGORA2 Escherichia coli DEC3F: Sulfur metabolism
Organism: Escherichia coli DEC3F
11 reactions and 19 genes.

1. S-Alkyl-L-cysteine S-oxide alkyl-sulfenate-lyase (ACOASL)
   S-Alkyl-L-cysteine S-oxide <=> 2-aminoacrylic acid + Alkyl sulfenate  (cytosol)
   Genes: BC72_RS05905 or WP_001302355.1

2. thiol-containing-reductant:hydroperoxide oxidoreductase (H2O2OR)
   2 Aryl thiol + Hydroperoxide <=> H2O + alcohol + Oxidized thiol-containing reductant (R-S-S-R)  (cytosol)
   Genes: WP_001068682.1 or WP_000152321.1

3. Sulfoacetaldehyde acetyltransferase (SACALDACT), EC 2.3.3.15
   phosphate + Sulfoacetaldehyde => Acetyl phosphate + H+ + Sulfite  (cytosol)
   Genes: WP_001285914.1 or BC72_RS21390

4. sulfite reductase (NADPH2) (SULRi), EC 1.8.1.2
   5 H+ + 3 NADPH + Sulfite => 3 H2O + Hydrogen sulfide + 3 NADP+  (cytosol)
   Genes: 868148.3.3873_14.peg or 868148.3.3874_15.peg

5. Thiosulfate thiol sulfurtransferase (TSULST)
   2 Reduced glutathione + thiosulfate(2-) <=> Oxidized glutathione + Hydrogen sulfide + Sulfite  (cytosol)
   Genes: WP_000144581.1

6. Thiosulfate Sulfurtransferase (THSFST), EC 2.8.1.1
   hydrogen cyanide + thiosulfate(2-) <=> H+ + Sulfite + thiocyanate  (cytosol)
   Genes: BC72_RS04230

7. Sulfate adenyltransferase (SADT2), EC 2.7.7.4
   ATP + GTP + H2O + sulfate => 5-adenylyl sulfate(2-) + GDP + phosphate + Diphosphate  (cytosol)
   Genes: (BC72_RS07210 or WP_000372108.1) and BC72_RS07215

8. Taurine dioxygenase (TAUDO), EC 1.14.11.17
   2-Oxoglutarate + O2 + Taurine => Aminoacetaldehyde + CO2 + H+ + Sulfite + Succinate  (cytosol)
   Genes: BC72_RS21210

9. FMN-dependent monooxygenase taurine (TFMO2)
   Reduced FMN + O2 + Taurine => Aminoacetaldehyde + FMN + H2O + H+ + Sulfite  (cytosol)
   Genes: BC72_RS18035 or WP_000055981.1

10. AMP,sulfite:thioredoxin-disulfide oxidoreductase(adenosine-5-phosphosulfate-forming) (PAAMOR), EC 1.8.4.10
   H2O + Phosphoadenosine phosphosulfate + Reduced thioredoxin => AMP + 2 H+ + phosphate + Sulfite + Oxidized thioredoxin  (cytosol)
   Genes: BC72_RS07165 and unknown gene

11. Thioredoxin reductase (EC 1.8.1.9) (TRDRr)
   H+ + NADPH + Oxidized thioredoxin <=> NADP+ + Reduced thioredoxin  (cytosol)
   Genes: BC72_RS18450 or WP_000537418.1